iJN1463_JS (janisshin/putidaBMCA): Glutamate metabolism
Organism: Pseudomonas putida KT2440
3 reactions and 4 genes.
The model file names no subsystems; reactions are grouped by the subsystem or pathway that their identifiers have in BiGG, VMH, KEGG or MetaCyc, so a group may be only a fragment of its pathway.

- L-Glutamate 5-phosphate + H+ + Nicotinamide adenine dinucleotide phosphate - reduced -> L-Glutamate 5-semialdehyde + Nicotinamide adenine dinucleotide phosphate + Phosphate in the cytosol. Glutamate-5-semialdehyde dehydrogenase (EC 1.2.1.41), encoded by proA [PP_4811].
- ATP + L-Glutamate + Ammonium -> ADP + L-Glutamine + H+ + Phosphate in the cytosol. Glutamine synthetase (EC 6.3.1.2), encoded by glnA [PP_5046].
- ATP + L-Cysteine + L-Glutamate -> ADP + Gamma-L-Glutamyl-L-cysteine + H+ + Phosphate in the cytosol. Gamma-glutamylcysteine synthetase (EC 6.3.2.2), encoded by gshA [PP_0243] or PP_3253.

Genes: proA, glnA, gshA, PP_3253